One subsystem of SRR9222178.asm1 (Gibbons-Lab/2021_microbiome_course_data), a genome-scale metabolic model of an organism or community that the file does not name: 5 reactions and 5 genes.
The model file names no subsystems; reactions are grouped by the subsystem or pathway that their identifiers have in BiGG, VMH, KEGG or MetaCyc, so a group may be only a fragment of its pathway.

1. A6PAG
   ATP + D-Galactose => ADP + D-Galactose 6-phosphate + H+  (cytosol)

2. ABFPT2
   ATP + Beta-D-fructose => ADP + D-Fructose 6-phosphate + H+  (cytosol)

3. D Fructose 1 phosphate D glyceraldehyde 3 phosphate lyase, EC 4.1.2.13
   D-Fructose 1-phosphate <=> Dihydroxyacetone phosphate + D-Glyceraldehyde  (cytosol)
   Genes: k141_52_1

4. Mannose 1 phosphate guanylyltransferase, EC 2.7.7.13
   GTP + H+ + D-Mannose 1-phosphate => GDP-D-mannose + Diphosphate  (cytosol)
   Genes: k141_114_8 or k141_118_41 or k141_182_26

5. D sorbitol dehydrogenase  D fructose producing, EC 1.1.1.14, 1.1.1.15
   NAD+ + D-Sorbitol => D-Fructose + H+ + NADH  (cytosol)
   Genes: k141_222_10

Genes: k141_52_1, k141_114_8, k141_118_41, k141_182_26, k141_222_10

Subsystem: Fructose and mannose metabolism